AGORA2 Streptococcus mutans 24: Vitamin B6 metabolism
Organism: Streptococcus mutans 24
7 reactions and 9 genes.

- D-Erythrose 4-phosphate + Water + Nicotinamide adenine dinucleotide ⇌ 4-Phospho-D-erythronate + 2 proton + Nicotinamide adenine dinucleotide - reduced in the cytosol. Erythrose 4-phosphate dehydrogenase (EC 1.2.1.72), encoded by 857107.3.174.peg or 857107.3.519.peg.
- Glyceraldehyde 3-phosphate + L-glutamine + D-ribulose 5-phosphate(2-) → L-glutamate + 3 Water + proton + hydrogenphosphate + Pyridoxal 5-phosphate in the cytosol. Pyridoxine biosynthesis glutamine amidotransferase (EC 2.4.2.-), no gene assigned.
- L-glutamate + 2-Oxo-3-hydroxy-4-phosphobutanoate ⇌ 2-Oxoglutarate + O-Phospho-4-hydroxy-L-threonine in the cytosol. O-Phospho-4-hydroxy-L-threonine:2-oxoglutarate aminotransferase (EC 2.6.1.52), encoded by 857107.3.950.peg.
- Water + O-Phospho-4-hydroxy-L-threonine → 4-Hydroxy-L-threonine + hydrogenphosphate in the cytosol. 4-Hydroxy-L-threonine synthase (EC 4.2.3.1), encoded by SMU99_RS07015 or WP_002308390.1.
- ATP + Pyridoxamine → ADP + proton + Pyridoxamine 5-phosphate in the cytosol. Pyridoxamine Kinase (EC 2.7.1.35), encoded by SMU99_RS01640 or (WP_002273162.1 or SMU99_RS01685).
- ATP + Pyridoxal → ADP + proton + Pyridoxal 5-phosphate in the cytosol. Pyridoxal Kinase (EC 2.7.1.35), encoded by 857107.3.1641_11.peg.
- ATP + Pyridoxine → ADP + proton + Pyridoxine 5-phosphate in the cytosol. Pyridoxine Kinase (EC 2.7.1.35), encoded by SMU99_RS01640 or (SMU99_RS01685 or WP_002273162.1).

Genes: SMU99_RS07015, WP_002308390.1, 857107.3.174.peg, 857107.3.519.peg, 857107.3.950.peg, SMU99_RS01640, WP_002273162.1, SMU99_RS01685, 857107.3.1641_11.peg